A KEGG organism pathway
Organism: Shigella flexneri 2002017 (serotype Fxv) (Prokaryotes > Bacteria > Enterobacteria > Shigella)
The steps and any description are KEGG's general ones. This genome's genes are matched to them by orthology.

## Reaction sequence 1 (genes listed for only part of it)
(1) Pyruvate => (R)-2-Methylmalate. Reaction R07399. No gene is listed for this step.
(2) (R)-2-Methylmalate <=> 2-Methylmaleate. (R)-2-Methylmalate <=> 2-Methylmaleate + H2O (R03896, EC 4.2.1.35). Catalysed by 3-isopropylmalate/(R)-2-methylmalate dehydratase large subunit: leuC (SFxv_0071); 3-isopropylmalate/(R)-2-methylmalate dehydratase small subunit: leuD (SFxv_0070).
(3) 2-Methylmaleate <=> D-erythro-3-Methylmalate. 2-Methylmaleate + H2O <=> D-erythro-3-Methylmalate (R03898, EC 4.2.1.35). Catalysed by 3-isopropylmalate/(R)-2-methylmalate dehydratase large subunit: leuC; 3-isopropylmalate/(R)-2-methylmalate dehydratase small subunit: leuD.
(4) D-erythro-3-Methylmalate <=> 2-Oxobutanoate. 2-Oxobutanoate + CO2 + NADH + H+ <=> D-erythro-3-Methylmalate + NAD+ (R00994, EC 1.1.1.85). Catalysed by 3-isopropylmalate dehydrogenase: leuB (SFxv_0072).

## Further reactions
* Pyruvate => (S)-2-Acetolactate. (S)-2-Acetolactate + CO2 <=> 2 Pyruvate (R00226, EC 2.2.1.6). Catalysed by acetolactate synthase I/II/III large subunit: ilvI (SFxv_0076), ilvB (SFxv_4122), SFxv_4189; acetolactate synthase I/III small subunit: ilvH (SFxv_0077), ilvN (SFxv_4123); acetolactate synthase II small subunit: ilvM (SFxv_4190).
* Itaconate <=> Itaconyl-CoA. ATP + Itaconate + CoA <=> ADP + Orthophosphate + Itaconyl-CoA (R02404, EC 6.2.1.5). Catalysed by succinyl-CoA synthetase alpha subunit: sucD (SFxv_0626); succinyl-CoA synthetase beta subunit: sucC (SFxv_0627).

Name of this pathway: C5-Branched dibasic acid metabolism - Shigella flexneri 2002017 (serotype Fxv)
KEGG pathway sfe00660
Class: Metabolism > Carbohydrate metabolism
